Reactions with no subsystem in Saccharomyces cerevisiae S288C (part 1 of 11)
Subsystem of octAcidModel (SysBioChalmers/workshops), a genome-scale metabolic model of Saccharomyces cerevisiae S288C. It holds 2250 reactions and 700 genes.

reaction | equation | compartment | EC | gene rule | PMID
(R,R)-butanediol dehydrogenase | (R,R)-2,3-butanediol + NAD <=> (R)-acetoin + H+ + NADH | cytoplasm | - | BDH1 | -
2-dehydropantoate 2-reductase | 2-dehydropantoate + H+ + NADPH => (R)-pantoate + NADP(+) | cytoplasm | - | PAN5 | -
pantothenate synthase | (R)-pantoate + ATP + beta-alanine => (R)-pantothenate + AMP + diphosphate + H+ | cytoplasm | - | PAN6 | -
pantothenate kinase | (R)-pantothenate + ATP => (R)-4'-phosphopantothenic acid + ADP + H+ | cytoplasm | - | CAB1 | -
phosphopantothenate-cysteine ligase | (R)-4'-phosphopantothenic acid + CTP + L-cysteine => CMP + diphosphate + H+ + N-[(R)-4-phosphonopantothenoyl]-L-cysteine | cytoplasm | - | CAB2 | -
phosphopantothenoylcysteine decarboxylase | H+ + N-[(R)-4-phosphonopantothenoyl]-L-cysteine => CO2 + pantetheine 4'-phosphate | cytoplasm | - | (CAB3 and SIS2 and VHS3) or (CAB3 and SIS2) or (CAB3 and VHS3) or CAB3 | -
pantetheine-phosphate adenylyltransferase | ATP + H+ + pantetheine 4'-phosphate => 3'-dephospho-CoA + diphosphate | cytoplasm | - | CAB4 | -
dephospho-CoA kinase | 3'-dephospho-CoA + ATP => ADP + CoA + H+ | cytoplasm | - | - | -
aldehyde dehydrogenase (acetaldehyde, NADP) | acetaldehyde + H2O + NADP(+) => acetate + 2 H+ + NADPH | cytoplasm | - | ALD6 | -
acetyl-CoA synthetase | acetate + ATP + CoA => acetyl-CoA + AMP + diphosphate | cytoplasm | - | ACS1 or ACS2 | -
2-isopropylmalate synthase | 3-methyl-2-oxobutanoate + acetyl-CoA + H2O => 2-isopropylmalate + CoA + H+ | cytoplasm | - | LEU4 or LEU9 | -
2-isopropylmalate hydratase | 2-isopropylmaleic acid + H2O <=> 2-isopropylmalate | cytoplasm | - | LEU1 | -
acetyl-CoA C-acetyltransferase | 2 acetyl-CoA => acetoacetyl-CoA + CoA | cytoplasm | - | ERG10 | -
hydroxymethylglutaryl CoA synthase | acetoacetyl-CoA + acetyl-CoA + H2O => 3-hydroxy-3-methylglutaryl-CoA + CoA + H+ | cytoplasm | - | ERG13 | -
hydroxymethylglutaryl CoA reductase | 3-hydroxy-3-methylglutaryl-CoA + 2 H+ + 2 NADPH => (R)-mevalonate + CoA + 2 NADP(+) | cytoplasm | - | HMG2 or HMG1 | -
mevalonate kinase (atp) | (R)-mevalonate + ATP => (R)-5-phosphomevalonic acid + ADP + H+ | cytoplasm | - | ERG12 | -
phosphomevalonate kinase | (R)-5-phosphomevalonic acid + ATP => (R)-5-diphosphomevalonic acid + ADP | cytoplasm | - | ERG8 | -
mevalonate pyrophoshate decarboxylase | (R)-5-diphosphomevalonic acid + ATP => ADP + CO2 + isopentenyl diphosphate + phosphate | cytoplasm | - | MVD1 | -
dimethylallyltranstransferase | isopentenyl diphosphate + prenyl diphosphate => diphosphate + geranyl diphosphate | cytoplasm | - | ERG20 | -
geranyltranstransferase | geranyl diphosphate + isopentenyl diphosphate => farnesyl diphosphate + diphosphate | cytoplasm | - | ERG20 | -
farnesyltranstransferase | farnesyl diphosphate + isopentenyl diphosphate => geranylgeranyl diphosphate + diphosphate | cytoplasm | - | BTS1 | -
geranylgeranyltranstransferase | geranylgeranyl diphosphate + isopentenyl diphosphate => diphosphate + pentaprenyl diphosphate | cytoplasm | - | - | -
squalene synthase | 2 farnesyl diphosphate + H+ + NADPH => 2 diphosphate + NADP(+) + squalene | cytoplasm | - | ERG9 | -
aldehyde dehydrogenase (indole-3-acetaldehyde, NADP) | H2O + indol-3-ylacetaldehyde + NADP(+) => 2 H+ + indole-3-acetate + NADPH | cytoplasm | - | ALD6 | -
C-3 sterol dehydrogenase | NADP(+) + zymosterol intermediate 1c => CO2 + H+ + NADPH + zymosterol intermediate 2 | cytoplasm | - | ERG26 | -
C-3 sterol keto reductase (zymosterol) | H+ + NADPH + zymosterol intermediate 2 => NADP(+) + zymosterol | cytoplasm | - | ERG27 | -
D-arabinose 1-dehydrogenase (NADP) | D-arabinose + NADP(+) => D-arabinono-1,4-lactone + H+ + NADPH | cytoplasm | - | ARA1 | -
D-arabinono-1,4-lactone oxidase | D-arabinono-1,4-lactone + oxygen <=> dehydro-D-arabinono-1,4-lactone + hydrogen peroxide | cytoplasm | - | ALO1 | -
glucose 6-phosphate dehydrogenase | D-glucose 6-phosphate + NADP(+) => 6-O-phosphono-D-glucono-1,5-lactone + H+ + NADPH | cytoplasm | - | ZWF1 | -
6-phosphogluconolactonase | 6-O-phosphono-D-glucono-1,5-lactone + H2O => 6-phospho-D-gluconate + H+ | cytoplasm | - | SOL4 or SOL3 | -
phosphogluconate dehydrogenase | 6-phospho-D-gluconate + NADP(+) => CO2 + D-ribulose 5-phosphate + NADPH | cytoplasm | - | GND2 or GND1 | -
3,4-dihydroxy-2-butanone-4-phosphate synthase | D-ribulose 5-phosphate => 2-hydroxy-3-oxobutyl phosphate + formate + H+ | cytoplasm | - | RIB3 | -
riboflavin synthase | 2-hydroxy-3-oxobutyl phosphate + 5-amino-6-(D-ribitylamino)uracil => 6,7-dimethyl-8-(1-D-ribityl)lumazine + 2 H2O + phosphate | cytoplasm | - | RIB4 | -
riboflavin synthase | 2 6,7-dimethyl-8-(1-D-ribityl)lumazine => 5-amino-6-(D-ribitylamino)uracil + riboflavin | cytoplasm | - | RIB5 | -
riboflavin kinase | ATP + riboflavin => ADP + FMN + H+ | cytoplasm | - | FMN1 | -
FMN adenylyltransferase | ATP + FMN + H+ => diphosphate + FAD | cytoplasm | - | FAD1 | -
FMN reductase | FMN + H+ + NADH => FMNH2 + NAD | cytoplasm | - | LOT6 | -
fumarate reductase (FMN) | FMNH2 + fumarate <=> FMN + succinate | cytoplasm | - | FRD1 | -
FMN reductase | FMN + H+ + NADPH => FMNH2 + NADP(+) | cytoplasm | - | LOT6 | -
glycerol dehydrogenase (NADP-dependent) | glycerol + NADP(+) => glycerone + H+ + NADPH | cytoplasm | - | GCY1 | -
dihydroxyacetone kinase | ATP + glycerone => ADP + dihydroxyacetone phosphate + H+ | cytoplasm | - | DAK2 or DAK1 | -
D-fructose 1-phosphate D-glyceraldehyde-3-phosphate-lyase | D-fructose 1-phosphate <=> D-glyceraldehyde + dihydroxyacetone phosphate | cytoplasm | - | FBA1 | -
alcohol dehydrogenase (glycerol, NADP) | D-glyceraldehyde + H+ + NADPH => glycerol + NADP(+) | cytoplasm | - | YPR1 or GRE3 | -
glycerol kinase | ATP + glycerol => ADP + glycerol 3-phosphate + H+ | cytoplasm | - | GUT1 | -
glycerol-3-phosphatase | glycerol 3-phosphate + H2O => glycerol + phosphate | cytoplasm | - | GPP2 or GPP1 | -
isocitrate dehydrogenase (NADP) | isocitrate + NADP(+) <=> 2-oxoglutarate + CO2 + NADPH | cytoplasm | - | IDP2 | -
2-aminoadipate transaminase | 2-oxoadipic acid + L-glutamate <=> 2-oxoglutarate + L-2-aminoadipate | cytoplasm | - | YER152C or ARO8 or BNA3 | -
4-aminobutyrate transaminase | 2-oxoglutarate + gamma-aminobutyrate => L-glutamate + succinic semialdehyde | cytoplasm | - | UGA1 | -
2-keto-4-methylthiobutyrate transamination | 4-methylthio-2-oxobutanoate + L-glutamate => 2-oxoglutarate + L-methionine | cytoplasm | - | - | -
aspartate transaminase | 2-oxoglutarate + L-aspartate <=> L-glutamate + oxaloacetate | cytoplasm | - | AAT2 | -
dihydrofolate synthase | 7,8-dihydropteroate + ATP + L-glutamate => ADP + dihydrofolic acid + H+ + phosphate | cytoplasm | - | FOL3 | -
dihydrofolate reductase | dihydrofolic acid + H+ + NADPH => NADP(+) + THF | cytoplasm | - | DFR1 | -
L-allo-threonine dehydrogenase | L-allothreonine + NADP(+) <=> H+ + L-2-amino-3-oxobutanoate + NADPH | cytoplasm | - | ORA1 | -
glycine C-acetyltransferase | CoA + L-2-amino-3-oxobutanoate => acetyl-CoA + L-glycine | cytoplasm | - | - | -
acetyl-CoA carboxylase, reaction | acetyl-CoA + ATP + bicarbonate => ADP + H+ + malonyl-CoA + phosphate | cytoplasm | - | BPL1 and ACC1 | -
fatty-acyl-CoA synthase (n-C16:0CoA) | acetyl-CoA + 21 H+ + 7 malonyl-CoA + 14 NADPH => 7 CO2 + 7 CoA + 7 H2O + 14 NADP(+) + palmitoyl-CoA | cytoplasm | - | FAS1 and FAS2 | -
L-serine dehydrogenase | L-serine + NADP(+) => H+ + L-alpha-formylglycine + NADPH | cytoplasm | - | ORA1 | -
methylenetetrahydrofolate dehydrogenase (NADP) | 5,10-methylenetetrahydrofolate + NADP(+) <=> 5,10-methenyl-THF + NADPH | cytoplasm | - | ADE3 | -
methenyltetrahydrofolate cyclohydrolase | 5,10-methenyl-THF + H2O <=> 10-formyl-THF + H+ | cytoplasm | - | ADE3 | -
formate-tetrahydrofolate ligase | ATP + formate + THF <=> 10-formyl-THF + ADP + phosphate | cytoplasm | - | ADE3 | -
glycinamide ribotide transformylase | 10-formyl-THF + 5-phospho-ribosyl-glycineamide => 5'-phosphoribosyl-N-formylglycineamide + H+ + THF | cytoplasm | - | ADE8 | -
5'-phosphoribosylformyl glycinamidine synthetase | 5'-phosphoribosyl-N-formylglycineamide + ATP + H2O + L-glutamine => 5'-phosphoribosyl-N-formylglycineamidine + ADP + H+ + L-glutamate + phosphate | cytoplasm | - | ADE6 | -
phopshoribosylaminoimidazole synthetase | 5'-phosphoribosyl-N-formylglycineamidine + ATP => 5'-phosphoribosyl-5-aminoimidazole + ADP + 2 H+ + phosphate | cytoplasm | - | ADE57 | -
phosphoribosylaminoimidazole-carboxylase | 5'-phosphoribosyl-5-aminoimidazole + ATP + CO2 + H2O => ADP + H+ + phosphate + phosphoribosyl-carboxy-aminoimidazole | cytoplasm | - | ADE2 | -
phosphoribosyl amino imidazolesuccinocarbozamide synthetase | ATP + L-aspartate + phosphoribosyl-carboxy-aminoimidazole => 5'-phosphoribosyl-4-(N-succinocarboxamide)-5-aminoimidazole + ADP + H+ + phosphate | cytoplasm | - | ADE1 | -
adenylosuccinate lyase (AICAR) | 5'-phosphoribosyl-4-(N-succinocarboxamide)-5-aminoimidazole => AICAR + fumarate | cytoplasm | - | ADE13 | -
phosphoribosylaminoimidazolecarboxamide formyltransferase | 10-formyl-THF + AICAR <=> phosphoribosyl-formamido-carboxamide + THF | cytoplasm | - | ADE16 or ADE17 | -
inosine monophosphate cyclohydrolase | phosphoribosyl-formamido-carboxamide <=> H2O + IMP | cytoplasm | - | ADE16 or ADE17 | -
5'-nucleotidase (IMP) | H2O + IMP => inosine + phosphate | cytoplasm | - | ISN1 | -
inosine phosphorylase | inosine + phosphate <=> alpha-D-ribose 1-phosphate + hypoxanthine | cytoplasm | - | PNP1 | -
phosphopentomutase | alpha-D-ribose 1-phosphate <=> ribose-5-phosphate | cytoplasm | - | PGM1 or PGM2 or PRM15 | -
phosphoribosylpyrophosphate synthetase | ATP + ribose-5-phosphate => AMP + H+ + PRPP | cytoplasm | - | (PRS4 and PRS5) or (PRS2 and PRS5) or (PRS3 and PRS1) | -
adenine phosphoribosyltransferase | adenine + PRPP => AMP + diphosphate | cytoplasm | - | APT1 | -
anthranilate phosphoribosyltransferase | anthranilate + PRPP => diphosphate + N-(5-phospho-beta-D-ribosyl)anthranilate | cytoplasm | - | TRP4 | -
phosphoribosylanthranilate isomerase | N-(5-phospho-beta-D-ribosyl)anthranilate => 1-(2-carboxyphenylamino)-1-deoxy-D-ribulose 5-phosphate | cytoplasm | - | TRP1 | -
indole-3-glycerol-phosphate synthase | 1-(2-carboxyphenylamino)-1-deoxy-D-ribulose 5-phosphate + H+ => 1-C-(indol-3-yl)glycerol 3-phosphate + CO2 + H2O | cytoplasm | - | TRP3 | -
tryptophan synthase (indoleglycerol phosphate) | 1-C-(indol-3-yl)glycerol 3-phosphate + L-serine => glyceraldehyde 3-phosphate + H2O + L-tryptophan | cytoplasm | - | TRP5 | -
fructose-bisphosphate aldolase | D-fructose 1,6-bisphosphate <=> dihydroxyacetone phosphate + glyceraldehyde 3-phosphate | cytoplasm | - | FBA1 | -
glycerol-3-phosphate dehydrogenase (NAD) | dihydroxyacetone phosphate + H+ + NADH => glycerol 3-phosphate + NAD | cytoplasm | - | GPD1 or GPD2 | -
sedoheptulose 1,7-bisphosphate D-glyceraldehyde-3-phosphate-lyase | sedoheptulose 1,7-bisphosphate <=> D-erythrose 4-phosphate + dihydroxyacetone phosphate | cytoplasm | - | FBA1 | -
3-deoxy-D-arabino-heptulosonate 7-phosphate synthetase | D-erythrose 4-phosphate + H2O + phosphoenolpyruvate => 7-phospho-2-dehydro-3-deoxy-D-arabino-heptonic acid + phosphate | cytoplasm | - | ARO4 or ARO3 | -
3-dehydroquinate synthase | 7-phospho-2-dehydro-3-deoxy-D-arabino-heptonic acid => 3-dehydroquinate + phosphate | cytoplasm | - | ARO1 | -
3-dehydroquinate dehydratase | 3-dehydroquinate => 3-dehydroshikimate + H2O | cytoplasm | - | ARO1 | -
shikimate dehydrogenase | 3-dehydroshikimate + H+ + NADPH => NADP(+) + shikimate | cytoplasm | - | ARO1 | -
prephenate dehydrogenase (NADP) | NADP(+) + prephenate => 3-(4-hydroxyphenyl)pyruvate + CO2 + NADPH | cytoplasm | - | TYR1 | -
tyrosine transaminase | 3-(4-hydroxyphenyl)pyruvate + L-glutamate <=> 2-oxoglutarate + L-tyrosine | cytoplasm | - | ARO8 | -
glutamate dehydrogenase (NADP) | 2-oxoglutarate + ammonium + H+ + NADPH => H2O + L-glutamate + NADP(+) | cytoplasm | - | GDH3 or GDH1 | -
gamma-glutamylcysteine synthetase | ATP + L-cysteine + L-glutamate => ADP + H+ + L-gamma-glutamyl-L-cysteine + phosphate | cytoplasm | - | GSH1 | -
glutathione synthetase | ATP + L-gamma-glutamyl-L-cysteine + L-glycine => ADP + glutathione + H+ + phosphate | cytoplasm | - | GSH2 | -
formaldehyde dehydrogenase | formaldehyde + glutathione + NAD => H+ + NADH + S-formylglutathione | cytoplasm | - | SFA1 | -
S-formylglutathione hydralase | H2O + S-formylglutathione <=> formate + glutathione + H+ | cytoplasm | - | YJL068C | -
formate dehydrogenase | formate + NAD => CO2 + NADH | cytoplasm | - | FDH1 | -
g-glutamyltransferase | glutathione + L-alanine => L-cysteinylglycine + L-gamma-glutamyl-L-alanine | cytoplasm | - | ECM38 | -
glutathione peridoxase | 2 glutathione + hydrogen peroxide <=> glutathione disulfide + 2 H2O | cytoplasm | - | GPX2 or GRX1 or GRX2 or HYR1 or GPX1 | -
glutathione oxidoreductase | glutathione disulfide + H+ + NADPH => 2 glutathione + NADP(+) | cytoplasm | - | (GRX1 and GLR1) or (GRX3 and GLR1) or (GRX2 and GLR1) or (GRX4 and GLR1) | -
lactoylglutathione lyase | glutathione + methylglyoxal => (R)-S-lactoylglutathione | cytoplasm | - | GLO1 | -
hydroxyacylglutathione hydrolase | (R)-S-lactoylglutathione + H2O => (R)-lactate + glutathione + H+ | cytoplasm | - | GLO2 | -
succinate-semialdehyde dehydrogenase (NADP) | H2O + NADP(+) + succinic semialdehyde => 2 H+ + NADPH + succinate | cytoplasm | - | UGA2 | -
soluble fumarate reductase | FADH2 + fumarate <=> FAD + succinate | cytoplasm | - | FRD1 | -
O-succinylhomoserine lyase (L-cysteine) | L-cysteine + O-succinyl-L-homoserine <=> H+ + L-cystathionine + succinate | cytoplasm | - | CYS3 | -
cystathionine b-lyase | H2O + L-cystathionine => ammonium + L-homocysteine + pyruvate | cytoplasm | - | STR3 | -
5-methyltetrahydropteroyltriglutamate-homocysteine S-methyltransferase | 5-methyltetrahydropteroyltri-L-glutamic acid + L-homocysteine => L-methionine + tetrahydropteroyltri-L-glutamic acid | cytoplasm | - | MET6 | -
methionine adenosyltransferase | ATP + H2O + L-methionine => diphosphate + phosphate + S-adenosyl-L-methionine | cytoplasm | - | SAM2 or SAM1 | -
3-isopropylmalate 3-methyltransferase | (2R,3S)-3-isopropylmalate + S-adenosyl-L-methionine => 3-hydroxy-2-isopropyl-4-methoxy-4-oxobutanoate + S-adenosyl-L-homocysteine | cytoplasm | - | TMT1 | -
adenosylhomocysteinase | H2O + S-adenosyl-L-homocysteine => adenosine + L-homocysteine | cytoplasm | - | SAH1 | -
adenosine deaminase | adenosine + H+ + H2O => ammonium + inosine | cytoplasm | - | AAH1 | -
insosine kinase | ATP + inosine => ADP + H+ + IMP | cytoplasm | - | - | -
adenylosuccinate synthase | GTP + IMP + L-aspartate => adenylo-succinate + GDP + 2 H+ + phosphate | cytoplasm | - | ADE12 | -
adenylosuccinate lyase | adenylo-succinate <=> AMP + fumarate | cytoplasm | - | ADE13 | -
argininosuccinate lyase | (N(omega)-L-arginino)succinic acid <=> fumarate + L-arginine | cytoplasm | - | ARG4 | -
fumarase, cytoplasmic | fumarate + H2O <=> (S)-malate | cytoplasm | - | FUM1 | -
malate dehydrogenase, cytoplasmic | (S)-malate + NAD <=> H+ + NADH + oxaloacetate | cytoplasm | - | MDH2 | -
phosphoenolpyruvate carboxykinase | ATP + oxaloacetate => ADP + CO2 + phosphoenolpyruvate | cytoplasm | - | PCK1 | -
3-phosphoshikimate 1-carboxyvinyltransferase | 3-phosphoshikimic acid + phosphoenolpyruvate => 5-O-(1-carboxyvinyl)-3-phosphoshikimic acid + phosphate | cytoplasm | - | ARO1 | -
chorismate synthase | 5-O-(1-carboxyvinyl)-3-phosphoshikimic acid => chorismate + phosphate | cytoplasm | - | ARO2 | -
4-amino-4-deoxychorismate synthase | chorismate + L-glutamine => 4-amino-4-deoxychorismate + L-glutamate | cytoplasm | - | ABZ1 | -
4-aminobenzoate synthase | 4-amino-4-deoxychorismate => 4-aminobenzoate + H+ + pyruvate | cytoplasm | - | ABZ2 | -
pyruvate carboxylase | ATP + bicarbonate + pyruvate => ADP + H+ + oxaloacetate + phosphate | cytoplasm | - | PYC2 or PYC1 | -
pyruvate decarboxylase | H+ + pyruvate => acetaldehyde + CO2 | cytoplasm | - | PDC6 or PDC1 or PDC5 | -
acetaldehyde condensation | 2 acetaldehyde => (R)-acetoin | cytoplasm | - | PDC6 or PDC1 or PDC5 | -
pyruvate decarboxylase (acetoin-forming) | acetaldehyde + H+ + pyruvate => (R)-acetoin + CO2 | cytoplasm | - | PDC6 or PDC1 or PDC5 | -
alcohol dehydrogenase, (acetaldehyde to ethanol) | acetaldehyde + H+ + NADH => ethanol + NAD | cytoplasm | - | ADH5 or ADH1 | -
alcohol acetyltransferase (ethanol) | acetyl-CoA + ethanol => CoA + ethyl acetate | cytoplasm | - | ATF2 or ATF1 | -
ethyl acetate-hydrolyzing esterase | ethyl acetate + H2O => acetate + ethanol + H+ | cytoplasm | - | IAH1 | -
alcohol dehydrogenase (ethanol to acetaldehyde) | ethanol + NAD => acetaldehyde + H+ + NADH | cytoplasm | - | ADH2 | -
acetaldehyde dehydrogenase | acetaldehyde + H2O + NAD => acetate + H+ + NADH | cytoplasm | - | ALD2 | -
kynurenine aminotransferase | L-kynurenine + pyruvate <=> L-alanine + kynurenic acid | cytoplasm | - | BNA3 | -
8-amino-7-oxononanoate synthase | L-alanine + pimeloyl-CoA => 8-amino-7-oxononanoate + CO2 + CoA + 4 H+ | cytoplasm | - | - | -
adenosylmethionine-8-amino-7-oxononanoate transaminase | 8-amino-7-oxononanoate + S-adenosyl-L-methionine <=> 7,8-diaminononanoate + S-adenosyl-4-methylthio-2-oxobutanoate | cytoplasm | - | BIO3 | -
dethiobiotin synthase | 7,8-diaminononanoate + ATP + CO2 <=> ADP + dethiobiotin + 3 H+ + phosphate | cytoplasm | - | BIO4 | -
biotin synthase | dethiobiotin + polysulphur <=> biotin + 2 H+ | cytoplasm | - | BIO2 | -
biotin-[acetyl-CoA-carboxylase] ligase | ATP + biotin + H+ => biotinyl-5'-AMP + diphosphate | cytoplasm | - | BPL1 | -
alanine glyoxylate aminotransferase | glyoxylate + L-alanine => L-glycine + pyruvate | cytoplasm | - | AGX1 | -
glycine hydroxymethyltransferase | L-serine + THF <=> 5,10-methylenetetrahydrofolate + H2O + L-glycine | cytoplasm | - | SHM2 | -
5,10-methylenetetrahydrofolate reductase (NADPH) | 5,10-methylenetetrahydrofolate + 2 H+ + NADPH => 5-methyltetrahydrofolate + NADP(+) | cytoplasm | - | MET13 or MET12 | -
methionine synthase | 5-methyltetrahydrofolate + L-homocysteine => H+ + L-methionine + THF | cytoplasm | - | MET6 | -
methionyl-tRNA synthetase | ATP + L-methionine + tRNA(Met), cytoplasmic => AMP + diphosphate + Met-tRNA(Met) | cytoplasm | - | MES1 | -
yeast 8 biomass pseudoreaction | 0.8506 (1->3)-beta-D-glucan [cell envelope] + 0.2842 (1->6)-beta-D-glucan [cell envelope] + 0.4588 Ala-tRNA(Ala) [cytoplasm] + 0.046 AMP [cytoplasm] + 0.1607 Arg-tRNA(Arg) [cytoplasm] + 0.1017 Asn-tRNA(Asn) [cytoplasm] + 0.2975 Asp-tRNA(Asp) [cytoplasm] + 59.276 ATP [cytoplasm] + 1e-06 chitin [cytoplasm] + 0.0447 CMP [cytoplasm] + 0.0066 Cys-tRNA(Cys) [cytoplasm] + 0.0036 dAMP [cytoplasm] + 0.0024 dCMP [cytoplasm] + 0.0024 dGMP [cytoplasm] + 0.0036 dTMP [cytoplasm] + 0.1054 Gln-tRNA(Gln) [cytoplasm] + 0.3018 Glu-tRNA(Glu) [cytoplasm] + 0.2904 Gly-tRNA(Gly) [cytoplasm] + 0.5185 glycogen [cytoplasm] + 0.046 GMP [cytoplasm] + 59.276 H2O [cytoplasm] + 0.0663 His-tRNA(His) [cytoplasm] + 0.1927 Ile-tRNA(Ile) [cytoplasm] + 0.2964 Leu-tRNA(Leu) [cytoplasm] + lipid [cytoplasm] + 0.2862 Lys-tRNA(Lys) [cytoplasm] + 0.8079 mannan [cytoplasm] + 0.0507 Met-tRNA(Met) [cytoplasm] + 0.1339 Phe-tRNA(Phe) [cytoplasm] + 0.1647 Pro-tRNA(Pro) [cytoplasm] + 0.00099 riboflavin [cytoplasm] + 0.1854 Ser-tRNA(Ser) [cytoplasm] + 0.02 sulphate [cytoplasm] + 0.1914 Thr-tRNA(Thr) [cytoplasm] + 0.0234 trehalose [cytoplasm] + 0.0284 Trp-tRNA(Trp) [cytoplasm] + 0.102 Tyr-tRNA(Tyr) [cytoplasm] + 0.0599 UMP [cytoplasm] + 0.2646 Val-tRNA(Val) [cytoplasm] + 1e-06 heme a [cytoplasm] => 59.276 ADP [cytoplasm] + biomass [cytoplasm] + 59.305 H+ [cytoplasm] + 58.7 phosphate [cytoplasm] + 0.4588 tRNA(Ala), cytoplasmic [cytoplasm] + 0.1607 tRNA(Arg), cytoplasmic [cytoplasm] + 0.1017 tRNA(Asn), cytoplasmic [cytoplasm] + 0.2975 tRNA(Asp), cytoplasmic [cytoplasm] + 0.0066 tRNA(Cys), cytoplasmic [cytoplasm] + 0.1054 tRNA(Gln), cytoplasmic [cytoplasm] + 0.3018 tRNA(Glu), cytoplasmic [cytoplasm] + 0.2904 tRNA(Gly), cytoplasmic [cytoplasm] + 0.0663 tRNA(His), cytoplasmic [cytoplasm] + 0.1927 tRNA(Ile), cytoplasmic [cytoplasm] + 0.2964 tRNA(Leu), cytoplasmic [cytoplasm] + 0.2862 tRNA(Lys), cytoplasmic [cytoplasm] + 0.0507 tRNA(Met), cytoplasmic [cytoplasm] + 0.1339 tRNA(Phe), cytoplasmic [cytoplasm] + 0.1647 tRNA(Pro), cytoplasmic [cytoplasm] + 0.1854 tRNA(Ser), cytoplasmic [cytoplasm] + 0.1914 tRNA(Thr), cytoplasmic [cytoplasm] + 0.0284 tRNA(Trp), cytoplasmic [cytoplasm] + 0.102 tRNA(Tyr), cytoplasmic [cytoplasm] + 0.2646 tRNA(Val), cytoplasmic [cytoplasm] | several | - | - | -
alanyl-tRNA synthetase | ATP + L-alanine + tRNA(Ala), cytoplasmic => Ala-tRNA(Ala) + AMP + diphosphate | cytoplasm | - | ALA1 | -
arginyl-tRNA synthetase | ATP + L-arginine + tRNA(Arg), cytoplasmic => AMP + Arg-tRNA(Arg) + diphosphate | cytoplasm | - | YDR341C | -
Asparaginyl-tRNA synthetase | ATP + L-asparagine + tRNA(Asn), cytoplasmic => AMP + Asn-tRNA(Asn) + diphosphate | cytoplasm | - | DED81 | -
Aspartyl-tRNA synthetase | ATP + L-aspartate + tRNA(Asp), cytoplasmic => AMP + Asp-tRNA(Asp) + diphosphate | cytoplasm | - | DPS1 | -
cysteinyl-tRNA synthetase | ATP + L-cysteine + tRNA(Cys), cytoplasmic => AMP + Cys-tRNA(Cys) + diphosphate | cytoplasm | - | CRS1 | -
glutaminyl-tRNA synthetase | ATP + L-glutamine + tRNA(Gln), cytoplasmic => AMP + diphosphate + Gln-tRNA(Gln) | cytoplasm | - | GLN4 | -
glutamyl-tRNA synthetase | ATP + L-glutamate + tRNA(Glu), cytoplasmic => AMP + diphosphate + Glu-tRNA(Glu) | cytoplasm | - | GUS1 | -
glycyl-tRNA synthetase | ATP + L-glycine + tRNA(Gly), cytoplasmic => AMP + diphosphate + Gly-tRNA(Gly) | cytoplasm | - | GRS1 or GRS2 | -
histidyl-tRNA synthetase | ATP + L-histidine + tRNA(His), cytoplasmic => AMP + diphosphate + His-tRNA(His) | cytoplasm | - | HTS1 | -
isoleucyl-tRNA synthetase | ATP + L-isoleucine + tRNA(Ile), cytoplasmic => AMP + diphosphate + Ile-tRNA(Ile) | cytoplasm | - | ILS1 | -
leucyl-tRNA synthetase | ATP + L-leucine + tRNA(Leu), cytoplasmic => AMP + diphosphate + Leu-tRNA(Leu) | cytoplasm | - | CDC60 | -
lysyl-tRNA synthetase | ATP + L-lysine + tRNA(Lys), cytoplasmic => AMP + diphosphate + Lys-tRNA(Lys) | cytoplasm | - | KRS1 | -
phenylalanyl-tRNA synthetase | ATP + L-phenylalanine + tRNA(Phe), cytoplasmic => AMP + diphosphate + Phe-tRNA(Phe) | cytoplasm | - | FRS2 and FRS1 | -
prolyl-tRNA synthetase | ATP + L-proline + tRNA(Pro), cytoplasmic => AMP + diphosphate + H+ + Pro-tRNA(Pro) | cytoplasm | - | YHR020W | -
seryl-tRNA synthetase | ATP + L-serine + tRNA(Ser), cytoplasmic => AMP + diphosphate + Ser-tRNA(Ser) | cytoplasm | - | SES1 or DIA4 | -
threonyl-tRNA synthetase | ATP + L-threonine + tRNA(Thr), cytoplasmic => AMP + diphosphate + Thr-tRNA(Thr) | cytoplasm | - | THS1 | -
tryptophanyl-tRNA synthetase | ATP + L-tryptophan + tRNA(Trp), cytoplasmic => AMP + diphosphate + Trp-tRNA(Trp) | cytoplasm | - | WRS1 | -
tyrosyl-tRNA synthetase | ATP + L-tyrosine + tRNA(Tyr), cytoplasmic => AMP + diphosphate + Tyr-tRNA(Tyr) | cytoplasm | - | TYS1 | -
valyl-tRNA synthetase | ATP + L-valine + tRNA(Val), cytoplasmic => AMP + diphosphate + Val-tRNA(Val) | cytoplasm | - | VAS1 | -
tetrahydrofolate:L-glutamate gamma-ligase (ADP-forming) | ATP + L-glutamate + THF <=> 5,6,7,8-tetrahydrofolyl-L-glutamic acid + ADP + H+ + phosphate | cytoplasm | - | RMA1 or MET7 | -
methylenetetrahydrofolate dehydrogenase (NAD) | 5,10-methylenetetrahydrofolate + NAD => 5,10-methenyl-THF + NADH | cytoplasm | - | MTD1 | -
thymidylate synthase | 5,10-methylenetetrahydrofolate + dUMP => dihydrofolic acid + dTMP | cytoplasm | - | CDC21 | -
dTMP kinase | ATP + dTMP => ADP + dTDP | cytoplasm | - | CDC8 | -
nucleoside diphosphate kinase | ATP + dTDP => ADP + dTTP | cytoplasm | - | YNK1 | -
5'-nucleotidase (dTMP) | dTMP + H2O => phosphate + thymidine | cytoplasm | - | - | -
thymidine kinase (ATP:thymidine) | ATP + thymidine => ADP + dTMP + H+ | cytoplasm | - | - | -
phosphoribosylglycinamidine synthetase | 5-phosphoribosylamine + ATP + L-glycine => 5-phospho-ribosyl-glycineamide + ADP + H+ + phosphate | cytoplasm | - | ADE57 | -
thiazole phosphate synthesis (ribose 5-phosphate) | H+ + L-cysteine + L-glycine + O-acetyl-L-homoserine + ribose-5-phosphate => 4-methyl-5-(2-phosphonooxyethyl)thiazole + acetate + ammonium + CO2 + gamma-aminobutyrate + 3 H2O + pyruvate | cytoplasm | - | - | -
thiamine-phosphate diphosphorylase | 4-amino-2-methyl-5-diphosphomethylpyrimidine + 4-methyl-5-(2-phosphonooxyethyl)thiazole + H+ => diphosphate + TMP | cytoplasm | - | THI6 | -
thiamin phosphatase | H2O + TMP => phosphate + thiamine | cytoplasm | - | - | -
thiamine diphosphokinase | ATP + thiamine => AMP + H+ + TDP | cytoplasm | - | THI80 | -
thiamine-diphosphate kinase | ATP + TDP => ADP + TTP | cytoplasm | - | THI80 | -
thiaminase | H2O + thiamine => 4-amino-5-hydroxymethyl-2-methylpyrimidine + 5-(2-hydroxyethyl)-4-methylthiazole + H+ | cytoplasm | - | - | -
hydroxymethylpyrimidine kinase (ATP) | 4-amino-5-hydroxymethyl-2-methylpyrimidine + ATP => 4-amino-2-methyl-5-phosphomethylpyrimidine + ADP + H+ | cytoplasm | - | THI20 or THI21 or THI22 | -
phosphomethylpyrimidine kinase | 4-amino-2-methyl-5-phosphomethylpyrimidine + ATP => 4-amino-2-methyl-5-diphosphomethylpyrimidine + ADP | cytoplasm | - | THI20 or THI21 or THI22 | -
hydroxyethylthiazole kinase | 5-(2-hydroxyethyl)-4-methylthiazole + ATP => 4-methyl-5-(2-phosphonooxyethyl)thiazole + ADP + H+ | cytoplasm | - | THI6 | -
thiamine-phosphate kinase | ATP + TMP => ADP + TDP | cytoplasm | - | - | -
phenylalanine transaminase | L-phenylalanine + pyruvate <=> keto-phenylpyruvate + L-alanine | cytoplasm | - | ARO9 | -
phenylalanine transaminase | 2-oxoglutarate + L-phenylalanine <=> keto-phenylpyruvate + L-glutamate | cytoplasm | - | ARO8 | -
phenylpyruvate decarboxylase | H+ + keto-phenylpyruvate => CO2 + phenylacetaldehyde | cytoplasm | - | ARO10 | -
aldehyde dehydrogenase (2-phenylethanol, NAD) | H+ + NADH + phenylacetaldehyde => 2-phenylethanol + NAD | cytoplasm | - | ADH5 or SFA1 or ADH1 | -
alcohol acetyltransferase (phenylethanol alcohol) | 2-phenylethanol + acetyl-CoA => CoA + phenethyl acetate | cytoplasm | - | ATF2 or ATF1 | -
aldehyde dehydrogenase (2-phenylethanol, NADP) | H+ + NADPH + phenylacetaldehyde => 2-phenylethanol + NADP(+) | cytoplasm | - | ADH7 or ADH6 | -
aldehyde dehydrogenase (phenylacetaldehyde, NAD) | H2O + NAD + phenylacetaldehyde => 2 H+ + NADH + phenylacetic acid | cytoplasm | - | ALD3 or ALD2 | -
tryptophan transaminase | keto-phenylpyruvate + L-tryptophan => indole-3-pyruvate + L-phenylalanine | cytoplasm | - | ARO9 | -
indole-3-pyruvate decarboxylase | H+ + indole-3-pyruvate => CO2 + indol-3-ylacetaldehyde | cytoplasm | - | PDC6 or PDC1 or PDC5 | -
aldehyde dehydrogenase (tryptophol, NAD) | H+ + indol-3-ylacetaldehyde + NADH => NAD + tryptophol | cytoplasm | - | ADH5 or SFA1 or ADH1 | -
glutamate 5-kinase | ATP + L-glutamate => ADP + L-gamma-glutamyl phosphate | cytoplasm | - | PRO1 | -
glutamate-5-semialdehyde dehydrogenase | H+ + L-gamma-glutamyl phosphate + NADPH => L-glutamic 5-semialdehyde + NADP(+) + phosphate | cytoplasm | - | PRO2 | -
L-glutamate 5-semialdehyde dehydratase | L-glutamic 5-semialdehyde <=> 1-pyrroline-5-carboxylate + H+ + H2O | cytoplasm | - | - | -
pyrroline-5-carboxylate reductase | 1-pyrroline-5-carboxylate + 2 H+ + NADPH => L-proline + NADP(+) | cytoplasm | - | PRO3 | -
glutamate decarboxylase | H+ + L-glutamate => CO2 + gamma-aminobutyrate | cytoplasm | - | GAD1 | -
glutamate dehydrogenase (NAD) | H2O + L-glutamate + NAD => 2-oxoglutarate + ammonium + H+ + NADH | cytoplasm | - | GDH2 | -
glutamate synthase (NADH2) | 2-oxoglutarate + H+ + L-glutamine + NADH => 2 L-glutamate + NAD | cytoplasm | - | GLT1 | -
glutamine synthetase | ammonium + ATP + L-glutamate => ADP + H+ + L-glutamine + phosphate | cytoplasm | - | GLN1 | -
anthranilate synthase | chorismate + L-glutamine => anthranilate + H+ + L-glutamate + pyruvate | cytoplasm | - | TRP2 and TRP3 | -
histidinol-phosphate transaminase | 3-(imidazol-4-yl)-2-oxopropyl dihydrogen phosphate + L-glutamate => 2-oxoglutarate + L-histidinol phosphate | cytoplasm | - | HIS5 | -
isoleucine transaminase | 2-oxoglutarate + L-isoleucine <=> (S)-3-methyl-2-oxopentanoate + L-glutamate | cytoplasm | - | BAT2 | -
3-methyl-2-oxopentanoate decarboxylase | (S)-3-methyl-2-oxopentanoate + H+ => 2-methylbutanal + CO2 | cytoplasm | - | THI3 or PDC6 or PDC1 or PDC5 | -
aldehyde dehydrogenase (2-methylbutanol, NAD) | 2-methylbutanal + H+ + NADH => 2-methylbutanol + NAD | cytoplasm | - | ADH5 or SFA1 or ADH1 | -
alcohol acetyltransferase (2-methylbutanol) | 2-methylbutanol + acetyl-CoA => 2-methylbutyl acetate + CoA | cytoplasm | - | ATF2 or ATF1 | -
aldehyde dehydrogenase (2-methylbutanol, NADP) | 2-methylbutanal + H+ + NADPH => 2-methylbutanol + NADP(+) | cytoplasm | - | ADH7 or YPR1 or ADH6 | -
leucine transaminase | 2-oxoglutarate + L-leucine <=> 4-methyl-2-oxopentanoate + L-glutamate | cytoplasm | - | BAT2 | -
4-methyl-2-oxopentanoate decarboxylase | 4-methyl-2-oxopentanoate + H+ => 3-methylbutanal + CO2 | cytoplasm | - | THI3 | -
aldehyde dehydrogenase (isoamyl alcohol, NAD) | 3-methylbutanal + H+ + NADH => isoamylol + NAD | cytoplasm | - | ADH5 or SFA1 or ADH1 | -
alcohol acetyltransferase (isoamyl alcohol) | acetyl-CoA + isoamylol => CoA + isoamyl acetate | cytoplasm | - | ATF2 or ATF1 | -
isoamyl acetate-hydrolyzing esterase | H2O + isoamyl acetate => acetate + H+ + isoamylol | cytoplasm | - | IAH1 | -
aldehyde dehydrogenase (isoamyl alcohol, NADP) | 3-methylbutanal + H+ + NADPH => isoamylol + NADP(+) | cytoplasm | - | ADH7 or ADH6 | -
phosphoserine transaminase | 3-phospho-hydroxypyruvate + L-glutamate => 2-oxoglutarate + 3-phospho-serine | cytoplasm | - | SER1 | -
L-erythro-4-hydroxyglutamate:2-oxoglutarate aminotransferase | 2-oxoglutarate + erythro-4-hydroxy-L-glutamic acid => 4-hydroxy-2-oxoglutarate + L-glutamate | cytoplasm | - | AAT2 | -
saccharopine dehydrogenase (NADP, L-glutamate forming) | H+ + L-allysine + L-glutamate + NADPH => H2O + L-saccharopine + NADP(+) | cytoplasm | - | LYS9 | -
saccharopine dehydrogenase (NAD, L-lysine forming) | H2O + L-saccharopine + NAD => 2-oxoglutarate + H+ + L-lysine + NADH | cytoplasm | - | LYS1 | -
ornithine transaminase | 2-oxoglutarate + ornithine => L-glutamate + L-glutamic 5-semialdehyde | cytoplasm | - | CAR2 | -
valine transaminase | 2-oxoglutarate + L-valine <=> 3-methyl-2-oxobutanoate + L-glutamate | cytoplasm | - | BAT2 | -
3-methyl-2-oxobutanoate decarboxylase | 3-methyl-2-oxobutanoate + H+ => CO2 + isobutyraldehyde | cytoplasm | - | PDC6 or PDC1 or PDC5 | -
aldehyde dehydrogenase (isobutyl alcohol, NAD) | H+ + isobutyraldehyde + NADH => isobutanol + NAD | cytoplasm | - | ADH5 or SFA1 or ADH1 | -
alcohol acetyltransferase (isobutyl alcohol) | acetyl-CoA + isobutanol => CoA + isobutyl acetate | cytoplasm | - | ATF2 or ATF1 | -
isobutyl acetate-hydrolyzing esterase | H2O + isobutyl acetate => acetate + H+ + isobutanol | cytoplasm | - | IAH1 | -
aldehyde dehydrogenase (isobutyl alcohol, NADP) | H+ + isobutyraldehyde + NADPH => isobutanol + NADP(+) | cytoplasm | - | ADH7 or ADH6 | -
taurine dioxygenase | 2-oxoglutarate + oxygen + taurine => aminoacetaldehyde + CO2 + H+ + succinate + sulphite | cytoplasm | - | JLP1 | -
sulfite reductase (NADPH2) | 5 H+ + 3 NADPH + sulphite => 3 H2O + hydrogen sulfide + 3 NADP(+) | cytoplasm | - | MET10 and MET5 | -
cysteine synthase | hydrogen sulfide + O-acetyl-L-serine => acetate + H+ + L-cysteine | cytoplasm | - | MET17 | -
cystathionine gamma-synthase | L-cysteine + O-acetyl-L-homoserine => acetate + H+ + L-cystathionine | cytoplasm | - | STR2 | -
cystathionine g-lyase | H2O + L-cystathionine => 2-oxobutanoate + ammonium + L-cysteine | cytoplasm | - | CYS3 | -
thiazole phosphate synthesis (xylulose 5-phosphate) | D-xylulose 5-phosphate + H+ + L-cysteine + L-glycine + O-acetyl-L-homoserine => 4-methyl-5-(2-phosphonooxyethyl)thiazole + acetate + ammonium + CO2 + gamma-aminobutyrate + 3 H2O + pyruvate | cytoplasm | - | - | -
tyrosine transaminase | 3-(4-hydroxyphenyl)pyruvate + L-alanine <=> L-tyrosine + pyruvate | cytoplasm | - | ARO9 | -
L-tyrosine N-formyltransferase | 10-formyl-THF + L-tyrosine => H+ + N-formyl-L-tyrosine + THF | cytoplasm | - | DIT1 | -
N-formyltyrosine oxidase | H+ + 2 N-formyl-L-tyrosine + NADPH => N,N'-diformyldityrosine + NADP(+) | cytoplasm | - | DIT2 and DIT1 | -
O-acetylhomoserine (thiol)-lyase | hydrogen sulfide + O-acetyl-L-homoserine => acetate + H+ + L-homocysteine | cytoplasm | - | MET17 | -
cystathionine beta-synthase | L-homocysteine + L-serine => H2O + L-cystathionine | cytoplasm | - | CYS4 | -
homocysteine S-methyltransferase | L-homocysteine + S-adenosyl-L-methionine => H+ + L-methionine + S-adenosyl-L-homocysteine | cytoplasm | - | MHT1 or SAM4 | -
tryptophan transaminase | 2-oxoglutarate + L-tryptophan => indole-3-pyruvate + L-glutamate | cytoplasm | - | ARO8 | -
phosphoserine phosphatase (L-serine) | 3-phospho-serine + H2O => L-serine + phosphate | cytoplasm | - | SER2 | -
L-serine deaminase | L-serine => ammonium + pyruvate | cytoplasm | - | CHA1 | -
serine O-acetyltransferase | acetyl-CoA + L-serine => CoA + O-acetyl-L-serine | cytoplasm | - | - | -
histidinol-phosphatase | H2O + L-histidinol phosphate => L-histidinol + phosphate | cytoplasm | - | HIS2 | -
histidinol dehydrogenase | H2O + L-histidinol + 2 NAD => 3 H+ + L-histidine + 2 NADH | cytoplasm | - | HIS4 | -
hnRNP arginine N-methyltransferase | L-histidine + S-adenosyl-L-methionine => H+ + N(pros)-methyl-L-histidine + S-adenosyl-L-homocysteine | cytoplasm | - | HMT1 | -
asparagine synthase (glutamine-hydrolysing) | ATP + H2O + L-aspartate + L-glutamine => AMP + diphosphate + H+ + L-asparagine + L-glutamate | cytoplasm | - | ASN2 or ASN1 | -
L-asparaginase | H2O + L-asparagine => ammonium + L-aspartate | cytoplasm | - | ASP1 | -
argininosuccinate synthase | ATP + L-aspartate + L-citrulline <=> (N(omega)-L-arginino)succinic acid + AMP + diphosphate + H+ | cytoplasm | - | ARG1 | -
aspartate carbamoyltransferase | carbamoyl phosphate + L-aspartate => H+ + N-carbamoyl-L-aspartate + phosphate | cytoplasm | - | URA2 | -
dihydroorotase | (S)-dihydroorotate + H2O <=> H+ + N-carbamoyl-L-aspartate | cytoplasm | - | URA4 | -
aspartate kinase | ATP + L-aspartate => 4-phospho-L-aspartate + ADP | cytoplasm | - | HOM3 | -
aspartate-semialdehyde dehydrogenase | 4-phospho-L-aspartate + H+ + NADPH => L-aspartate 4-semialdehyde + NADP(+) + phosphate | cytoplasm | - | HOM2 | -
homoserine dehydrogenase (NADH) | H+ + L-aspartate 4-semialdehyde + NADH => L-homoserine + NAD | cytoplasm | - | HOM6 | -
homoserine kinase | ATP + L-homoserine => ADP + H+ + O-phospho-L-homoserine | cytoplasm | - | THR1 | -
threonine synthase | H2O + O-phospho-L-homoserine => L-threonine + phosphate | cytoplasm | - | THR4 | -
L-threonine deaminase | L-threonine => 2-oxobutanoate + ammonium | cytoplasm | - | CHA1 | -
threonine aldolase | L-threonine => acetaldehyde + L-glycine | cytoplasm | - | GLY1 | -
homoserine O-trans-acetylase | acetyl-CoA + L-homoserine => CoA + O-acetyl-L-homoserine | cytoplasm | - | MET2 | -
O-acetylhomoserine (thiol)-lyase | methanethiol + O-acetyl-L-homoserine => acetate + H+ + L-methionine | cytoplasm | - | MET17 | -
homoserine dehydrogenase (NADP) | H+ + L-aspartate 4-semialdehyde + NADPH => L-homoserine + NADP(+) | cytoplasm | - | HOM6 | -
carbamoyl-phosphate synthase (glutamine-hydrolysing) | 2 ATP + bicarbonate + H2O + L-glutamine => 2 ADP + carbamoyl phosphate + 2 H+ + L-glutamate + phosphate | cytoplasm | - | URA2 or (CPA2 and CPA1) | -
ornithine carbamoyltransferase | carbamoyl phosphate + ornithine => H+ + L-citrulline + phosphate | cytoplasm | - | ARG3 | -
CTP synthase (glutamine) | ATP + H2O + L-glutamine + UTP => ADP + CTP + 2 H+ + L-glutamate + phosphate | cytoplasm | - | URA7 or URA8 | -
choline phosphate cytididyltransferase | choline phosphate + CTP + H+ => CDP-choline + diphosphate | cytoplasm | - | PCT1 | -
dolichol kinase | CTP + dolichol => CDP + dolichyl phosphate + H+ | cytoplasm | - | SEC59 | -
nucleoside diphosphatase | CDP + H2O => CMP + H+ + phosphate | cytoplasm | - | YND1 | -
nucleoside diphosphate kinase | ATP + CDP => ADP + CTP | cytoplasm | - | YNK1 | -
mevalonate kinase (ctp) | (R)-mevalonate + CTP => (R)-5-phosphomevalonic acid + CDP + H+ | cytoplasm | - | ERG12 | -
ribonucleotide reductase | CDP + TRX1 => dCDP + H2O + TRX1 disulphide | cytoplasm | - | RNR1 or RNR4 or RNR3 or RNR2 | -
nucleoside diphosphate kinase | ATP + dCDP => ADP + dCTP | cytoplasm | - | YNK1 | -
dCTP deaminase | dCTP + H+ + H2O => ammonium + dUTP | cytoplasm | - | DCD1 | -
dUTP diphosphatase | dUTP + H2O => diphosphate + dUMP + H+ | cytoplasm | - | DUT1 | -
dCMP deaminase | dCMP + H+ + H2O <=> ammonium + dUMP | cytoplasm | - | DCD1 | -
uridylate kinase (dUMP) | ATP + dUMP => ADP + dUDP | cytoplasm | - | URA6 | -
nucleoside diphosphate kinase | ATP + dUDP <=> ADP + dUTP | cytoplasm | - | YNK1 | -
5'-nucleotidase (dUMP) | dUMP + H2O => 2'-deoxyuridine + phosphate | cytoplasm | - | - | -
deoxyuridine kinase (ATP:deoxyuridine) | 2'-deoxyuridine + ATP => ADP + dUMP + H+ | cytoplasm | - | - | -
cytidylate kinase (dCMP) | ATP + dCMP <=> ADP + dCDP | cytoplasm | - | - | -
thioredoxin reductase (NADPH) | H+ + NADPH + TRX1 disulphide => NADP(+) + TRX1 | cytoplasm | - | (TRR1 and TRX2) or (TRR1 and TRX1) or TRR1 | -
hydrogen peroxide reductase (thioredoxin) | hydrogen peroxide + TRX1 => 2 H2O + TRX1 disulphide | cytoplasm | - | (TSA2 and TRX2) or (TSA2 and TRX1) | -
phosphoadenylyl-sulfate reductase (thioredoxin) | 3'-phospho-5'-adenylyl sulfate + TRX1 => adenosine 3',5'-bismonophosphate + 2 H+ + sulphite + TRX1 disulphide | cytoplasm | - | (TRX2 and MET16) or (TRX1 and MET16) | -
3',5'-bisphosphate nucleotidase | adenosine 3',5'-bismonophosphate + H2O => AMP + phosphate | cytoplasm | - | MET22 | -